One subsystem of Path2Models BMID000000141576, a genome-scale metabolic model of Listeria monocytogenes serovar 1/2a (strain ATCC BAA-679 / EGD-e): 2 reactions and 1 gene.
The model assigns no subsystems; reactions are grouped by the KEGG pathway of their KEGG reaction, so a group may be only a fragment of its pathway. Arrows are two-way because the pipeline did not curate directions.

1. Plasmenylethanolamine ethanolamine phosphohydrolase, EC 3.1.4.3
   H(+) + phosphoethanolamine + 1-O-(alk-1-enyl)-2-O-acylglycerol ⇌ 1-(alk-1-enyl)-2-acyl-sn-glycero-3-phosphoethanolamine + H2O  (intracellular)
   Genes: plcB

2. R07384, EC 2.7.8.1
   H(+) + 1-(alk-1-enyl)-2-acyl-sn-glycero-3-phosphoethanolamine + CMP ⇌ 1-O-(alk-1-enyl)-2-O-acylglycerol + CDP-ethanolamine(1-)  (intracellular)
   Genes: plcB

Subsystem: Ether lipid metabolism